Thiamine metabolism in Mycobacterium abscessus 47J26
Subsystem of AGORA2 Mycobacterium abscessus 47J26, a genome-scale metabolic model of Mycobacterium abscessus 47J26, version 2.01. It holds 12 reactions and 19 genes.
Reactions are grouped by the subsystem they have in other AGORA2 strains.

reaction | equation | compartment | EC | gene rule | PMID
4-amino-5-hydroxymethyl-2-methylpyrimidine synthetase | 5-amino-1-(5-phospho-D-ribosyl)imidazole + H2O -> 4-Amino-5-hydroxymethyl-2-methylpyrimidine + glycolaldehyde + 0.5 O2 + phosphate | cytoplasm | - | MAB47J26_RS08140 | -
hydroxymethylpyrimidine kinase (ATP) | 4-Amino-5-hydroxymethyl-2-methylpyrimidine + ATP -> 4-Amino-2-methyl-5-phosphomethylpyrimidine + ADP + H+ | cytoplasm | 2.7.1.49 | MAB47J26_RS08135 | -
phosphomethylpyrimidine kinase | 4-Amino-2-methyl-5-phosphomethylpyrimidine + ATP -> 2-Methyl-4-amino-5-hydroxymethylpyrimidine diphosphate + ADP | cytoplasm | 2.7.4.7 | 1087483.3.3176_18.peg | -
thiamine-phosphate diphosphorylase | 2-Methyl-4-amino-5-hydroxymethylpyrimidine diphosphate + 4-Methyl-5-(2-phosphoethyl)-thiazole + H+ -> Diphosphate + Thiamin monophosphate | cytoplasm | 2.5.1.3 | MAB47J26_RS08025 | -
thiamine-phosphate kinase | ATP + Thiamin monophosphate -> ADP + Thiamine diphosphate | cytoplasm | 2.7.4.16 | MAB47J26_RS20515 | -
Thiamine-phosphate diphosphorylase | 2-Methyl-4-amino-5-hydroxymethylpyrimidine diphosphate + 4-Methyl-5-[2-(phosphonooxy)ethyl]-1,3-thiazole-2-carboxylate + 2 H+ <-> CO2 + Diphosphate + Thiamin monophosphate | cytoplasm | - | 1087483.3.3198_5.peg | -
4-amino-2-methyl-5-phosphomethylpyrimidine synthetase | 5-amino-1-(5-phospho-D-ribosyl)imidazole + H2O + NAD+ -> 4-Amino-2-methyl-5-phosphomethylpyrimidine + 2 Formate + 3 H+ + NADH | cytoplasm | - | - | -
4-amino-2-methyl-5-phosphomethylpyrimidine synthetase | 5-amino-1-(5-phospho-D-ribosyl)imidazole + S-Adenosyl-L-methionine -> 4-Amino-2-methyl-5-phosphomethylpyrimidine + carbon monoxide + 5-Deoxyadenosine + Formate + 2 H+ + L-methionine | cytoplasm | - | 1087483.3.3175_16.peg | -
Glycine oxidase | Glycine + O2 -> Hydrogen peroxide + Iminoglycine | cytoplasm | 1.4.3.19 | 1087483.3.3197.peg | -
Thiazole synthase | 1-deoxy-D-xylulose 5-phosphate + Iminoglycine + Thiocarboxy-[ThiS protein] <-> 2-[(2R,5Z)-2-Carboxy-4-methylthiazol-5(2H)-ylidene]ethyl phosphate + 2 H2O + H+ + [ThiS protein] | cytoplasm | - | 1087483.3.3195.peg | -
Glycine oxidase | Glycine + H2O + O2 -> glyoxylate + Hydrogen peroxide + Ammonium | cytoplasm | 1.4.3.19, 1.4.3.3 | MAB47J26_RS08030 | -
thiazole phosphate synthesis | ATP + L-cysteine + 1-deoxy-D-xylulose 5-phosphate + L-tyrosine -> 4-Hydroxy-benzyl alcohol + 4-Methyl-5-(2-phosphoethyl)-thiazole + L-alanine + AMP + CO2 + H2O + H+ + Diphosphate | cytoplasm | - | unknown gene and MAB47J26_RS08035 and MAB47J26_RS21800 and unknown gene and (MAB47J26_RS06970 or MAB47J26_RS06920 or MAB47J26_RS04050 or MAB47J26_RS20955 or MAB47J26_RS00705 or MAB47J26_RS06325) and MAB47J26_RS08040 | -

Genes: MAB47J26_RS08140, 1087483.3.3175_16.peg, 1087483.3.3195.peg, 1087483.3.3197.peg, MAB47J26_RS08030, MAB47J26_RS08135, 1087483.3.3176_18.peg, MAB47J26_RS08035, MAB47J26_RS21800, MAB47J26_RS06970, MAB47J26_RS06920, MAB47J26_RS04050, MAB47J26_RS20955, MAB47J26_RS00705, MAB47J26_RS06325, MAB47J26_RS08040, MAB47J26_RS20515, MAB47J26_RS08025, 1087483.3.3198_5.peg